Transport, extracellular in Mus musculus (part 3 of 12)
Subsystem of ftINIT_iMiceBrain (BaloniLab/iMiceBrain), a genome-scale metabolic model of Mus musculus. It holds 2013 reactions and 273 genes.

313. Coprostanol ABC bile acid transporter
   H2O [cytoplasm] + ATP [cytoplasm] + Coprostanol [cytoplasm] -> ADP [cytoplasm] + H+ [cytoplasm] + Orthophosphate [cytoplasm] + Coprostanol [extracellular]
   Genes: Abcc3 or Abcb11 or Abcc2 or Abcc4

314. Coprostanol transport via sodium cotransport
   2 Sodium [extracellular] + Coprostanol [extracellular] -> 2 Sodium [cytoplasm] + Coprostanol [cytoplasm]
   Genes: Slc10a1 or Slc10a2

315. Deoxycholic acid 3-sulfate transport via bicarbonate countertransport
   Bicarbonate [cytoplasm] + Deoxycholic acid 3-sulfate [extracellular] <-> Bicarbonate [extracellular] + Deoxycholic acid 3-sulfate [cytoplasm]
   Genes: Slco1b2 or Slco2b1

316. Deoxycholic acid 3-sulfate ABC bile acid transporter
   H2O [cytoplasm] + ATP [cytoplasm] + Deoxycholic acid 3-sulfate [cytoplasm] -> ADP [cytoplasm] + H+ [cytoplasm] + Orthophosphate [cytoplasm] + Deoxycholic acid 3-sulfate [extracellular]
   Genes: Abcc3 or Abcc4 or Abcc2 or Abcg2

317. Glycocholic acid 3-sulfate transport via bicarbonate countertransport
   Bicarbonate [cytoplasm] + Glycocholic acid 3-sulfate [extracellular] <-> Bicarbonate [extracellular] + Glycocholic acid 3-sulfate [cytoplasm]
   Genes: Slco1b2 or Slco2b1

318. Glycocholic acid 3-sulfate ABC bile acid transporter
   H2O [cytoplasm] + ATP [cytoplasm] + Glycocholic acid 3-sulfate [cytoplasm] -> ADP [cytoplasm] + H+ [cytoplasm] + Orthophosphate [cytoplasm] + Glycocholic acid 3-sulfate [extracellular]
   Genes: Abcc3 or Abcc4 or Abcc2 or Abcg2

319. Glycochenodeoxycholic acid 3-sulfate via bicarbonate countertransport
   Bicarbonate [cytoplasm] + Glycochenodeoxycholic acid 3-sulfate [extracellular] <-> Bicarbonate [extracellular] + Glycochenodeoxycholic acid 3-sulfate [cytoplasm]
   Genes: Slco1b2 or Slco2b1

320. Glycochenodeoxycholic acid 3-sulfate ABC bile acid transporter
   H2O [cytoplasm] + ATP [cytoplasm] + Glycochenodeoxycholic acid 3-sulfate [cytoplasm] -> ADP [cytoplasm] + H+ [cytoplasm] + Orthophosphate [cytoplasm] + Glycochenodeoxycholic acid 3-sulfate [extracellular]
   Genes: Abcc3 or Abcc4 or Abcc2 or Abcg2

321. Glycodeoxycholic acid 3-sulfate via bicarbonate countertransport
   Bicarbonate [cytoplasm] + Glycodeoxycholic acid 3-sulfate [extracellular] <-> Bicarbonate [extracellular] + Glycodeoxycholic acid 3-sulfate [cytoplasm]
   Genes: Slco1b2 or Slco2b1

322. Glycodeoxycholic acid 3-sulfate ABC bile acid transporter
   H2O [cytoplasm] + ATP [cytoplasm] + Glycodeoxycholic acid 3-sulfate [cytoplasm] -> ADP [cytoplasm] + H+ [cytoplasm] + Orthophosphate [cytoplasm] + Glycodeoxycholic acid 3-sulfate [extracellular]
   Genes: Abcc3 or Abcc4 or Abcc2 or Abcg2

323. Glycoursodeoxycholic acid 3-sulfate via bicarbonate countertransport
   Bicarbonate [cytoplasm] + Glycoursodeoxycholic acid 3-sulfate [extracellular] <-> Bicarbonate [extracellular] + Glycoursodeoxycholic acid 3-sulfate [cytoplasm]
   Genes: Slco1b2 or Slco2b1

324. Glycoursodeoxycholic acid 3-sulfate ABC bile acid transporter
   H2O [cytoplasm] + ATP [cytoplasm] + Glycoursodeoxycholic acid 3-sulfate [cytoplasm] -> ADP [cytoplasm] + H+ [cytoplasm] + Orthophosphate [cytoplasm] + Glycoursodeoxycholic acid 3-sulfate [extracellular]
   Genes: Abcc3 or Abcc4 or Abcc2 or Abcg2

325. Hyocholic acid transport via bicarbonate countertransport
   Bicarbonate [cytoplasm] + Hyocholic acid; gamma-Muricholate [extracellular] <-> Bicarbonate [extracellular] + Hyocholic acid; gamma-Muricholate [cytoplasm]
   Genes: Slco1b2 or Slco2b1 or Slc51b or Slc51a

326. Isochenodeoxycholic acid transport via bicarbonate countertransport
   Bicarbonate [cytoplasm] + Isochenodeoxycholic acid; 3beta,7alpha-Dihydroxy-5beta-cholanic acid [extracellular] <-> Bicarbonate [extracellular] + Isochenodeoxycholic acid; 3beta,7alpha-Dihydroxy-5beta-cholanic acid [cytoplasm]
   Genes: Slco1b2 or Slco2b1 or Slc51b or Slc51a

327. Isocholic acid transport via bicarbonate countertransport
   Bicarbonate [cytoplasm] + Isochenodeoxycholic acid; 3beta,7alpha,12alpha-Trihydroxy-5beta-cholanic acid [extracellular] <-> Bicarbonate [extracellular] + Isochenodeoxycholic acid; 3beta,7alpha,12alpha-Trihydroxy-5beta-cholanic acid [cytoplasm]
   Genes: Slco1b2 or Slco2b1 or Slc51b or Slc51a

328. Lithocholic acid 3-sulfate transport via bicarbonate countertransport
   Bicarbonate [cytoplasm] + Lithocholic acid 3-sulfate [extracellular] <-> Bicarbonate [extracellular] + Lithocholic acid 3-sulfate [cytoplasm]
   Genes: Slco1b2 or Slco2b1

329. Taurocholic acid 3-sulfate transport via bicarbonate countertransport
   Bicarbonate [cytoplasm] + Taurocholic acid 3-sulfate [extracellular] <-> Bicarbonate [extracellular] + Taurocholic acid 3-sulfate [cytoplasm]
   Genes: Slco1b2 or Slco2b1

330. Taurochenodeoxycholic acid 3-sulfate transport via bicarbonate countertransport
   Bicarbonate [cytoplasm] + Taurochenodeoxycholic acid 3-sulfate [extracellular] <-> Bicarbonate [extracellular] + Taurochenodeoxycholic acid 3-sulfate [cytoplasm]
   Genes: Slco1b2 or Slco2b1

331. Taurodeoxycholic acid 3-sulfate transport via bicarbonate countertransport
   Bicarbonate [cytoplasm] + Taurodeoxycholic acid 3-sulfate [extracellular] <-> Bicarbonate [extracellular] + Taurodeoxycholic acid 3-sulfate [cytoplasm]
   Genes: Slco1b2 or Slco2b1

332. Taurohyocholic acid transport via bicarbonate countertransport
   Bicarbonate [cytoplasm] + Taurohyocholic acid; N-(3alpha,6alpha,7alpha-Trihydroxy-5beta-cholan-24-oyl)taurine [extracellular] <-> Bicarbonate [extracellular] + Taurohyocholic acid; N-(3alpha,6alpha,7alpha-Trihydroxy-5beta-cholan-24-oyl)taurine [cytoplasm]
   Genes: Slco1b2 or Slco2b1 or Slc51b or Slc51a

333. Tauroursodeoxycholic acid 3-sulfate transport via bicarbonate countertransport
   Bicarbonate [cytoplasm] + Tauroursodeoxycholic acid 3-sulfate [extracellular] <-> Bicarbonate [extracellular] + Tauroursodeoxycholic acid 3-sulfate [cytoplasm]
   Genes: Slco1b2 or Slco2b1

334. Ursocholic acid transport via bicarbonate countertransport
   Bicarbonate [cytoplasm] + Ursocholic acid; 3alpha,7beta,12alpha-Trihydroxy-5beta-cholan-24-oic acid; 3alpha,7beta,12alpha-Trihydroxy-5beta-cholanic acid; 7beta-Hydroxyisocholic acid; 7-Epicholic acid [extracellular] <-> Bicarbonate [extracellular] + Ursocholic acid; 3alpha,7beta,12alpha-Trihydroxy-5beta-cholan-24-oic acid; 3alpha,7beta,12alpha-Trihydroxy-5beta-cholanic acid; 7beta-Hydroxyisocholic acid; 7-Epicholic acid [cytoplasm]
   Genes: Slco1b2 or Slco2b1 or Slc51b or Slc51a

335. Ursodeoxycholic acid 3-sulfate transport via bicarbonate countertransport
   Bicarbonate [cytoplasm] + Ursodeoxycholic acid 3-sulfate [extracellular] <-> Bicarbonate [extracellular] + Ursodeoxycholic acid 3-sulfate [cytoplasm]
   Genes: Slco1b2 or Slco2b1

336. Ursodeoxycholic acid 3-sulfate ABC bile acid transporter
   H2O [cytoplasm] + ATP [cytoplasm] + Ursodeoxycholic acid 3-sulfate [cytoplasm] -> ADP [cytoplasm] + H+ [cytoplasm] + Orthophosphate [cytoplasm] + Ursodeoxycholic acid 3-sulfate [extracellular]
   Genes: Abcc3 or Abcc4 or Abcc2 or Abcg2

337. Ursocholic acid ABC bile acid transporter
   H2O [cytoplasm] + ATP [cytoplasm] + Ursocholic acid; 3alpha,7beta,12alpha-Trihydroxy-5beta-cholan-24-oic acid; 3alpha,7beta,12alpha-Trihydroxy-5beta-cholanic acid; 7beta-Hydroxyisocholic acid; 7-Epicholic acid [cytoplasm] -> ADP [cytoplasm] + H+ [cytoplasm] + Orthophosphate [cytoplasm] + Ursocholic acid; 3alpha,7beta,12alpha-Trihydroxy-5beta-cholan-24-oic acid; 3alpha,7beta,12alpha-Trihydroxy-5beta-cholanic acid; 7beta-Hydroxyisocholic acid; 7-Epicholic acid [extracellular]
   Genes: Abcc3 or Abcb11 or Abcc2 or Abcc4

338. Ursocholic acid transport via sodium cotransport
   2 Sodium [extracellular] + Ursocholic acid; 3alpha,7beta,12alpha-Trihydroxy-5beta-cholan-24-oic acid; 3alpha,7beta,12alpha-Trihydroxy-5beta-cholanic acid; 7beta-Hydroxyisocholic acid; 7-Epicholic acid [extracellular] -> 2 Sodium [cytoplasm] + Ursocholic acid; 3alpha,7beta,12alpha-Trihydroxy-5beta-cholan-24-oic acid; 3alpha,7beta,12alpha-Trihydroxy-5beta-cholanic acid; 7beta-Hydroxyisocholic acid; 7-Epicholic acid [cytoplasm]
   Genes: Slc10a1 or Slc10a2

339. Tauroursodeoxycholic acid 3-sulfate ABC bile acid transporter
   H2O [cytoplasm] + ATP [cytoplasm] + Tauroursodeoxycholic acid 3-sulfate [cytoplasm] -> ADP [cytoplasm] + H+ [cytoplasm] + Orthophosphate [cytoplasm] + Tauroursodeoxycholic acid 3-sulfate [extracellular]
   Genes: Abcc3 or Abcc4 or Abcc2 or Abcg2

340. Taurohyocholic acid ABC bile acid transporter
   H2O [cytoplasm] + ATP [cytoplasm] + Taurohyocholic acid; N-(3alpha,6alpha,7alpha-Trihydroxy-5beta-cholan-24-oyl)taurine [cytoplasm] -> ADP [cytoplasm] + H+ [cytoplasm] + Orthophosphate [cytoplasm] + Taurohyocholic acid; N-(3alpha,6alpha,7alpha-Trihydroxy-5beta-cholan-24-oyl)taurine [extracellular]
   Genes: Abcc3 or Abcb11 or Abcc2

341. Taurohyocholic acid transport via sodium cotransport
   2 Sodium [extracellular] + Taurohyocholic acid; N-(3alpha,6alpha,7alpha-Trihydroxy-5beta-cholan-24-oyl)taurine [extracellular] -> 2 Sodium [cytoplasm] + Taurohyocholic acid; N-(3alpha,6alpha,7alpha-Trihydroxy-5beta-cholan-24-oyl)taurine [cytoplasm]
   Genes: Slc10a1 or Slc10a2

342. Taurodeoxycholic acid 3-sulfate ABC bile acid transporter
   H2O [cytoplasm] + ATP [cytoplasm] + Taurodeoxycholic acid 3-sulfate [cytoplasm] -> ADP [cytoplasm] + H+ [cytoplasm] + Orthophosphate [cytoplasm] + Taurodeoxycholic acid 3-sulfate [extracellular]
   Genes: Abcc3 or Abcc4 or Abcc2 or Abcg2

343. Taurochenodeoxycholic acid 3-sulfate ABC bile acid transporter
   H2O [cytoplasm] + ATP [cytoplasm] + Taurochenodeoxycholic acid 3-sulfate [cytoplasm] -> ADP [cytoplasm] + H+ [cytoplasm] + Orthophosphate [cytoplasm] + Taurochenodeoxycholic acid 3-sulfate [extracellular]
   Genes: Abcc3 or Abcc4 or Abcc2 or Abcg2

344. Taurocholic acid 3-sulfate ABC bile acid transporter
   H2O [cytoplasm] + ATP [cytoplasm] + Taurocholic acid 3-sulfate [cytoplasm] -> ADP [cytoplasm] + H+ [cytoplasm] + Orthophosphate [cytoplasm] + Taurocholic acid 3-sulfate [extracellular]
   Genes: Abcc3 or Abcc4 or Abcc2 or Abcg2

345. Lithocholic acid 3-sulfate ABC bile acid transporter
   H2O [cytoplasm] + ATP [cytoplasm] + Lithocholic acid 3-sulfate [cytoplasm] -> ADP [cytoplasm] + H+ [cytoplasm] + Orthophosphate [cytoplasm] + Lithocholic acid 3-sulfate [extracellular]
   Genes: Abcc3 or Abcc4 or Abcc2 or Abcg2

346. Isocholic acid ABC bile acid transporter
   H2O [cytoplasm] + ATP [cytoplasm] + Isochenodeoxycholic acid; 3beta,7alpha,12alpha-Trihydroxy-5beta-cholanic acid [cytoplasm] -> ADP [cytoplasm] + H+ [cytoplasm] + Orthophosphate [cytoplasm] + Isochenodeoxycholic acid; 3beta,7alpha,12alpha-Trihydroxy-5beta-cholanic acid [extracellular]
   Genes: Abcc3 or Abcb11 or Abcc2 or Abcc4

347. Isocholic acid transport via sodium cotransport
   2 Sodium [extracellular] + Isochenodeoxycholic acid; 3beta,7alpha,12alpha-Trihydroxy-5beta-cholanic acid [extracellular] -> 2 Sodium [cytoplasm] + Isochenodeoxycholic acid; 3beta,7alpha,12alpha-Trihydroxy-5beta-cholanic acid [cytoplasm]
   Genes: Slc10a1 or Slc10a2

348. Isochenodeoxycholic acid ABC bile acid transporter
   H2O [cytoplasm] + ATP [cytoplasm] + Isochenodeoxycholic acid; 3beta,7alpha-Dihydroxy-5beta-cholanic acid [cytoplasm] -> ADP [cytoplasm] + H+ [cytoplasm] + Orthophosphate [cytoplasm] + Isochenodeoxycholic acid; 3beta,7alpha-Dihydroxy-5beta-cholanic acid [extracellular]
   Genes: Abcc3 or Abcb11 or Abcc2 or Abcc4

349. Isochenodeoxycholic acid transport via sodium cotransport
   2 Sodium [extracellular] + Isochenodeoxycholic acid; 3beta,7alpha-Dihydroxy-5beta-cholanic acid [extracellular] -> 2 Sodium [cytoplasm] + Isochenodeoxycholic acid; 3beta,7alpha-Dihydroxy-5beta-cholanic acid [cytoplasm]
   Genes: Slc10a1 or Slc10a2

350. Hyocholic acid ABC bile acid transporter
   H2O [cytoplasm] + ATP [cytoplasm] + Hyocholic acid; gamma-Muricholate [cytoplasm] -> ADP [cytoplasm] + H+ [cytoplasm] + Orthophosphate [cytoplasm] + Hyocholic acid; gamma-Muricholate [extracellular]
   Genes: Abcc3 or Abcb11 or Abcc2

351. Hyocholic acid transport via sodium cotransport
   2 Sodium [extracellular] + Hyocholic acid; gamma-Muricholate [extracellular] -> 2 Sodium [cytoplasm] + Hyocholic acid; gamma-Muricholate [cytoplasm]
   Genes: Slc10a1 or Slc10a2

352. Bile salt transport (hyocholic acid)
   Hyocholic acid; gamma-Muricholate [cytoplasm] <-> Hyocholic acid; gamma-Muricholate [endoplasmic_reticulum]

353. Transport of Quinolinic Acid
   Sulfate [cytoplasm] + Quinolinic Acid [extracellular] <-> Quinolinic Acid [cytoplasm] + Sulfate [extracellular]
   Genes: Slc22a6

354. Transport of Methylmalonate, Antiport with Sulphate
   Sulfate [extracellular] + Methylmalonate [cytoplasm] <-> Sulfate [cytoplasm] + Methylmalonate [extracellular]

355. Sulfate transport via sodium symport
   3 Sodium [extracellular] + Sulfate [extracellular] -> 3 Sodium [cytoplasm] + Sulfate [cytoplasm]
   Genes: Slc13a1

356. Facilitated diffusion
   Folate [extracellular] -> Folate [cytoplasm]
   Genes: Folr1 or Folr2

357. Resistance-Nodulation-Cell Division (RND) TCDB:2.A.60.1.14
   Bicarbonate [cytoplasm] + Reduced Glutathione [cytoplasm] + Glycoursodeoxycholate [extracellular] -> Bicarbonate [extracellular] + Reduced Glutathione [extracellular] + Glycoursodeoxycholate [cytoplasm]
   Genes: Slco1a5

358. Resistance-Nodulation-Cell Division (RND) TCDB:2.A.60.1.14
   Bicarbonate [cytoplasm] + Taurochenodeoxycholate [extracellular] + S-Glutathionyl-Ethacrynic-Acid [cytoplasm] -> Bicarbonate [extracellular] + Taurochenodeoxycholate [cytoplasm] + S-Glutathionyl-Ethacrynic-Acid [extracellular]
   Genes: Slco1a5

359. ATP-binding Cassette (ABC) TCDB:3.A.1.201.2
   H2O [cytoplasm] + ATP [cytoplasm] + Taurochenodeoxycholate [cytoplasm] -> ADP [cytoplasm] + H+ [cytoplasm] + Orthophosphate [cytoplasm] + Taurochenodeoxycholate [extracellular]
   Genes: Abcb11

360. Glycoside-Pentoside-Hexuronide (GPH):Cation Symporter TCDB:2.A.28.1.1
   2 Sodium [extracellular] + Taurochenodeoxycholate [extracellular] -> 2 Sodium [cytoplasm] + Taurochenodeoxycholate [cytoplasm]
   Genes: Slc10a1

361. Resistance-Nodulation-Cell Division (RND) TCDB:2.A.60.1.14
   Bicarbonate [cytoplasm] + S-Glutathionyl-Ethacrynic-Acid [cytoplasm] + Lithocholate [extracellular] -> Bicarbonate [extracellular] + S-Glutathionyl-Ethacrynic-Acid [extracellular] + Lithocholate [cytoplasm]
   Genes: Slco1a5

362. Resistance-Nodulation-Cell Division (RND) TCDB:2.A.60.1.14
   Bicarbonate [cytoplasm] + Taurolithocholate [extracellular] + Glutathionyl-Leuc4 [cytoplasm] -> Bicarbonate [extracellular] + Taurolithocholate [cytoplasm] + Glutathionyl-Leuc4 [extracellular]
   Genes: Slco1a5

363. Resistance-Nodulation-Cell Division (RND) TCDB:2.A.60.1.14
   Bicarbonate [cytoplasm] + Taurolithocholate [extracellular] + 1-(S-Glutathionyl)-2,4-Dinitrobenzene [cytoplasm] -> Bicarbonate [extracellular] + Taurolithocholate [cytoplasm] + 1-(S-Glutathionyl)-2,4-Dinitrobenzene [extracellular]
   Genes: Slco1a5

364. Resistance-Nodulation-Cell Division (RND) TCDB:2.A.60.1.14
   Bicarbonate [cytoplasm] + Taurolithocholate [extracellular] + S-Glutathionyl-Ethacrynic-Acid [cytoplasm] -> Bicarbonate [extracellular] + Taurolithocholate [cytoplasm] + S-Glutathionyl-Ethacrynic-Acid [extracellular]
   Genes: Slco1a5

365. Resistance-Nodulation-Cell Division (RND) TCDB:2.A.60.1.14
   Bicarbonate [cytoplasm] + Glycolithocholate [extracellular] + Glutathionyl-Leuc4 [cytoplasm] -> Bicarbonate [extracellular] + Glycolithocholate [cytoplasm] + Glutathionyl-Leuc4 [extracellular]
   Genes: Slco1a5

366. Resistance-Nodulation-Cell Division (RND) TCDB:2.A.60.1.14
   Bicarbonate [cytoplasm] + Glycolithocholate [extracellular] + 1-(S-Glutathionyl)-2,4-Dinitrobenzene [cytoplasm] -> Bicarbonate [extracellular] + Glycolithocholate [cytoplasm] + 1-(S-Glutathionyl)-2,4-Dinitrobenzene [extracellular]
   Genes: Slco1a5

367. Resistance-Nodulation-Cell Division (RND) TCDB:2.A.60.1.14
   Bicarbonate [cytoplasm] + Glycolithocholate [extracellular] + S-Glutathionyl-Ethacrynic-Acid [cytoplasm] -> Bicarbonate [extracellular] + Glycolithocholate [cytoplasm] + S-Glutathionyl-Ethacrynic-Acid [extracellular]
   Genes: Slco1a5

368. Resistance-Nodulation-Cell Division (RND) TCDB:2.A.60.1.14
   Bicarbonate [cytoplasm] + 1-(S-Glutathionyl)-2,4-Dinitrobenzene [cytoplasm] + Ursodeoxycholate [extracellular] -> Bicarbonate [extracellular] + 1-(S-Glutathionyl)-2,4-Dinitrobenzene [extracellular] + Ursodeoxycholate [cytoplasm]
   Genes: Slco1a5

369. Resistance-Nodulation-Cell Division (RND) TCDB:2.A.60.1.14
   Bicarbonate [cytoplasm] + S-Glutathionyl-Ethacrynic-Acid [cytoplasm] + Ursodeoxycholate [extracellular] -> Bicarbonate [extracellular] + S-Glutathionyl-Ethacrynic-Acid [extracellular] + Ursodeoxycholate [cytoplasm]
   Genes: Slco1a5

370. Resistance-Nodulation-Cell Division (RND) TCDB:2.A.60.1.14
   Bicarbonate [cytoplasm] + Tauroursodeoxycholate [extracellular] + Glutathionyl-Leuc4 [cytoplasm] -> Bicarbonate [extracellular] + Tauroursodeoxycholate [cytoplasm] + Glutathionyl-Leuc4 [extracellular]
   Genes: Slco1a5

371. Resistance-Nodulation-Cell Division (RND) TCDB:2.A.60.1.14
   Bicarbonate [cytoplasm] + Tauroursodeoxycholate [extracellular] + 1-(S-Glutathionyl)-2,4-Dinitrobenzene [cytoplasm] -> Bicarbonate [extracellular] + Tauroursodeoxycholate [cytoplasm] + 1-(S-Glutathionyl)-2,4-Dinitrobenzene [extracellular]
   Genes: Slco1a5

372. Resistance-Nodulation-Cell Division (RND) TCDB:2.A.60.1.14
   Bicarbonate [cytoplasm] + Tauroursodeoxycholate [extracellular] + S-Glutathionyl-Ethacrynic-Acid [cytoplasm] -> Bicarbonate [extracellular] + Tauroursodeoxycholate [cytoplasm] + S-Glutathionyl-Ethacrynic-Acid [extracellular]
   Genes: Slco1a5

373. Resistance-Nodulation-Cell Division (RND) TCDB:2.A.60.1.14
   Bicarbonate [cytoplasm] + Glycoursodeoxycholate [extracellular] + Glutathionyl-Leuc4 [cytoplasm] -> Bicarbonate [extracellular] + Glycoursodeoxycholate [cytoplasm] + Glutathionyl-Leuc4 [extracellular]
   Genes: Slco1a5

374. Resistance-Nodulation-Cell Division (RND) TCDB:2.A.60.1.14
   Bicarbonate [cytoplasm] + Glycoursodeoxycholate [extracellular] + 1-(S-Glutathionyl)-2,4-Dinitrobenzene [cytoplasm] -> Bicarbonate [extracellular] + Glycoursodeoxycholate [cytoplasm] + 1-(S-Glutathionyl)-2,4-Dinitrobenzene [extracellular]
   Genes: Slco1a5

375. Resistance-Nodulation-Cell Division (RND) TCDB:2.A.60.1.14
   Bicarbonate [cytoplasm] + Glycoursodeoxycholate [extracellular] + S-Glutathionyl-Ethacrynic-Acid [cytoplasm] -> Bicarbonate [extracellular] + Glycoursodeoxycholate [cytoplasm] + S-Glutathionyl-Ethacrynic-Acid [extracellular]
   Genes: Slco1a5

376. Resistance-Nodulation-Cell Division (RND) TCDB:2.A.60.1.14
   Bicarbonate [cytoplasm] + Glutathionyl-Leuc4 [cytoplasm] + Sulfoglycolithocholate [extracellular] -> Bicarbonate [extracellular] + Glutathionyl-Leuc4 [extracellular] + Sulfoglycolithocholate [cytoplasm]
   Genes: Slco1a5

377. Resistance-Nodulation-Cell Division (RND) TCDB:2.A.60.1.14
   Bicarbonate [cytoplasm] + 1-(S-Glutathionyl)-2,4-Dinitrobenzene [cytoplasm] + Sulfoglycolithocholate [extracellular] -> Bicarbonate [extracellular] + 1-(S-Glutathionyl)-2,4-Dinitrobenzene [extracellular] + Sulfoglycolithocholate [cytoplasm]
   Genes: Slco1a5

378. Resistance-Nodulation-Cell Division (RND) TCDB:2.A.60.1.14
   Bicarbonate [cytoplasm] + S-Glutathionyl-Ethacrynic-Acid [cytoplasm] + Sulfoglycolithocholate [extracellular] -> Bicarbonate [extracellular] + S-Glutathionyl-Ethacrynic-Acid [extracellular] + Sulfoglycolithocholate [cytoplasm]
   Genes: Slco1a5

379. Resistance-Nodulation-Cell Division (RND) TCDB:2.A.60.1.14
   Bicarbonate [cytoplasm] + Glutathionyl-Leuc4 [cytoplasm] + Sulfotaurolithocholate [extracellular] -> Bicarbonate [extracellular] + Glutathionyl-Leuc4 [extracellular] + Sulfotaurolithocholate [cytoplasm]
   Genes: Slco1a5

380. Resistance-Nodulation-Cell Division (RND) TCDB:2.A.60.1.14
   Bicarbonate [cytoplasm] + 1-(S-Glutathionyl)-2,4-Dinitrobenzene [cytoplasm] + Sulfotaurolithocholate [extracellular] -> Bicarbonate [extracellular] + 1-(S-Glutathionyl)-2,4-Dinitrobenzene [extracellular] + Sulfotaurolithocholate [cytoplasm]
   Genes: Slco1a5

381. Resistance-Nodulation-Cell Division (RND) TCDB:2.A.60.1.14
   Bicarbonate [cytoplasm] + S-Glutathionyl-Ethacrynic-Acid [cytoplasm] + Sulfotaurolithocholate [extracellular] -> Bicarbonate [extracellular] + S-Glutathionyl-Ethacrynic-Acid [extracellular] + Sulfotaurolithocholate [cytoplasm]
   Genes: Slco1a5

382. Resistance-Nodulation-Cell Division (RND) TCDB:2.A.60.1.14
   Bicarbonate [cytoplasm] + Sulfochenodeoxycholate [extracellular] + Glutathionyl-Leuc4 [cytoplasm] -> Bicarbonate [extracellular] + Sulfochenodeoxycholate [cytoplasm] + Glutathionyl-Leuc4 [extracellular]
   Genes: Slco1a5

383. Resistance-Nodulation-Cell Division (RND) TCDB:2.A.60.1.14
   Bicarbonate [cytoplasm] + Sulfochenodeoxycholate [extracellular] + 1-(S-Glutathionyl)-2,4-Dinitrobenzene [cytoplasm] -> Bicarbonate [extracellular] + Sulfochenodeoxycholate [cytoplasm] + 1-(S-Glutathionyl)-2,4-Dinitrobenzene [extracellular]
   Genes: Slco1a5

384. Resistance-Nodulation-Cell Division (RND) TCDB:2.A.60.1.14
   Bicarbonate [cytoplasm] + Sulfochenodeoxycholate [extracellular] + S-Glutathionyl-Ethacrynic-Acid [cytoplasm] -> Bicarbonate [extracellular] + Sulfochenodeoxycholate [cytoplasm] + S-Glutathionyl-Ethacrynic-Acid [extracellular]
   Genes: Slco1a5

385. Resistance-Nodulation-Cell Division (RND) TCDB:2.A.60.1.14
   Bicarbonate [cytoplasm] + Bilirubin [extracellular] + Glutathionyl-Leuc4 [cytoplasm] -> Bicarbonate [extracellular] + Bilirubin [cytoplasm] + Glutathionyl-Leuc4 [extracellular]
   Genes: Slco1a5

386. Resistance-Nodulation-Cell Division (RND) TCDB:2.A.60.1.14
   Bicarbonate [cytoplasm] + Bilirubin [extracellular] + 1-(S-Glutathionyl)-2,4-Dinitrobenzene [cytoplasm] -> Bicarbonate [extracellular] + Bilirubin [cytoplasm] + 1-(S-Glutathionyl)-2,4-Dinitrobenzene [extracellular]
   Genes: Slco1a5

387. Resistance-Nodulation-Cell Division (RND) TCDB:2.A.60.1.14
   Bicarbonate [cytoplasm] + Bilirubin [extracellular] + S-Glutathionyl-Ethacrynic-Acid [cytoplasm] -> Bicarbonate [extracellular] + Bilirubin [cytoplasm] + S-Glutathionyl-Ethacrynic-Acid [extracellular]
   Genes: Slco1a5

388. Resistance-Nodulation-Cell Division (RND) TCDB:2.A.60.1.14
   Bicarbonate [cytoplasm] + L-Thyroxine [extracellular] + Glutathionyl-Leuc4 [cytoplasm] -> Bicarbonate [extracellular] + L-Thyroxine [cytoplasm] + Glutathionyl-Leuc4 [extracellular]
   Genes: Slco1a5

389. T4 transport via facilitated diffusion
   L-Thyroxine [extracellular] <-> L-Thyroxine [cytoplasm]
   Genes: Slc16a2

390. Resistance-Nodulation-Cell Division (RND) TCDB:2.A.60.1.14
   Bicarbonate [cytoplasm] + L-Thyroxine [extracellular] + 1-(S-Glutathionyl)-2,4-Dinitrobenzene [cytoplasm] -> Bicarbonate [extracellular] + L-Thyroxine [cytoplasm] + 1-(S-Glutathionyl)-2,4-Dinitrobenzene [extracellular]
   Genes: Slco1a5

391. Resistance-Nodulation-Cell Division (RND) TCDB:2.A.60.1.14
   Bicarbonate [cytoplasm] + L-Thyroxine [extracellular] + S-Glutathionyl-Ethacrynic-Acid [cytoplasm] -> Bicarbonate [extracellular] + L-Thyroxine [cytoplasm] + S-Glutathionyl-Ethacrynic-Acid [extracellular]
   Genes: Slco1a5

392. Resistance-Nodulation-Cell Division (RND) TCDB:2.A.60.1.14
   Bicarbonate [cytoplasm] + 3,3,5-Triiodo-L-Thyronine [extracellular] + Glutathionyl-Leuc4 [cytoplasm] -> Bicarbonate [extracellular] + 3,3,5-Triiodo-L-Thyronine [cytoplasm] + Glutathionyl-Leuc4 [extracellular]
   Genes: Slco1a5

393. T3 transport via facilitated diffusion
   3,3,5-Triiodo-L-Thyronine [extracellular] <-> 3,3,5-Triiodo-L-Thyronine [cytoplasm]
   Genes: Slc16a2

394. Resistance-Nodulation-Cell Division (RND) TCDB:2.A.60.1.14
   Bicarbonate [cytoplasm] + 3,3,5-Triiodo-L-Thyronine [extracellular] + 1-(S-Glutathionyl)-2,4-Dinitrobenzene [cytoplasm] -> Bicarbonate [extracellular] + 3,3,5-Triiodo-L-Thyronine [cytoplasm] + 1-(S-Glutathionyl)-2,4-Dinitrobenzene [extracellular]
   Genes: Slco1a5

395. Resistance-Nodulation-Cell Division (RND) TCDB:2.A.60.1.14
   Bicarbonate [cytoplasm] + 3,3,5-Triiodo-L-Thyronine [extracellular] + S-Glutathionyl-Ethacrynic-Acid [cytoplasm] -> Bicarbonate [extracellular] + 3,3,5-Triiodo-L-Thyronine [cytoplasm] + S-Glutathionyl-Ethacrynic-Acid [extracellular]
   Genes: Slco1a5

396. Resistance-Nodulation-Cell Division (RND) TCDB:2.A.60.1.14
   Bicarbonate [cytoplasm] + Glutathionyl-Leuc4 [cytoplasm] + 3,3',5'-Triiodothyronine [extracellular] -> Bicarbonate [extracellular] + Glutathionyl-Leuc4 [extracellular] + 3,3',5'-Triiodothyronine [cytoplasm]
   Genes: Slco1a5

397. Resistance-Nodulation-Cell Division (RND) TCDB:2.A.60.1.14
   Bicarbonate [cytoplasm] + 1-(S-Glutathionyl)-2,4-Dinitrobenzene [cytoplasm] + 3,3',5'-Triiodothyronine [extracellular] -> Bicarbonate [extracellular] + 1-(S-Glutathionyl)-2,4-Dinitrobenzene [extracellular] + 3,3',5'-Triiodothyronine [cytoplasm]
   Genes: Slco1a5

398. Resistance-Nodulation-Cell Division (RND) TCDB:2.A.60.1.14
   Bicarbonate [cytoplasm] + S-Glutathionyl-Ethacrynic-Acid [cytoplasm] + 3,3',5'-Triiodothyronine [extracellular] -> Bicarbonate [extracellular] + S-Glutathionyl-Ethacrynic-Acid [extracellular] + 3,3',5'-Triiodothyronine [cytoplasm]
   Genes: Slco1a5

399. Resistance-Nodulation-Cell Division (RND) TCDB:2.A.60.1.14
   Bicarbonate [cytoplasm] + Prostaglandin E2 [extracellular] + Glutathionyl-Leuc4 [cytoplasm] -> Bicarbonate [extracellular] + Prostaglandin E2 [cytoplasm] + Glutathionyl-Leuc4 [extracellular]
   Genes: Slco1a5

400. Prostaglandin uniport
   Prostaglandin E2 [extracellular] <-> Prostaglandin E2 [cytoplasm]
   Genes: Slc22a2 or Slc22a1

401. Prostaglandine E2 transport (ATP-dependent)
   H2O [cytoplasm] + ATP [cytoplasm] + Prostaglandin E2 [cytoplasm] -> ADP [cytoplasm] + H+ [cytoplasm] + Orthophosphate [cytoplasm] + Prostaglandin E2 [extracellular]
   Genes: Abcc4

402. Resistance-Nodulation-Cell Division (RND) TCDB:2.A.60.1.14
   Bicarbonate [cytoplasm] + Prostaglandin E2 [extracellular] + 1-(S-Glutathionyl)-2,4-Dinitrobenzene [cytoplasm] -> Bicarbonate [extracellular] + Prostaglandin E2 [cytoplasm] + 1-(S-Glutathionyl)-2,4-Dinitrobenzene [extracellular]
   Genes: Slco1a5

403. Resistance-Nodulation-Cell Division (RND) TCDB:2.A.60.1.14
   Bicarbonate [cytoplasm] + Prostaglandin E2 [extracellular] + S-Glutathionyl-Ethacrynic-Acid [cytoplasm] -> Bicarbonate [extracellular] + Prostaglandin E2 [cytoplasm] + S-Glutathionyl-Ethacrynic-Acid [extracellular]
   Genes: Slco1a5

404. Resistance-Nodulation-Cell Division (RND) TCDB:2.A.60.1.5
   Bicarbonate [cytoplasm] + Arachidonate [extracellular] + S-Glutathionyl-Ethacrynic-Acid [cytoplasm] -> Bicarbonate [extracellular] + Arachidonate [cytoplasm] + S-Glutathionyl-Ethacrynic-Acid [extracellular]
   Genes: Slco2b1

405. Resistance-Nodulation-Cell Division (RND) TCDB:2.A.60.1.5
   Bicarbonate [cytoplasm] + Leukotriene C4 [extracellular] + Glutathionyl-Leuc4 [cytoplasm] -> Bicarbonate [extracellular] + Leukotriene C4 [cytoplasm] + Glutathionyl-Leuc4 [extracellular]
   Genes: Slco2b1

406. Organic anion transporter 5 Utilized transport
   Leukotriene C4 [extracellular] <-> Leukotriene C4 [cytoplasm]
   Genes: Slc22a27 or Slc22a19 or Slc22a26 or Slc22a29 or Slc22a30 or Slc22a28

407. Resistance-Nodulation-Cell Division (RND) TCDB:2.A.60.1.5
   Bicarbonate [cytoplasm] + Leukotriene C4 [extracellular] + 1-(S-Glutathionyl)-2,4-Dinitrobenzene [cytoplasm] -> Bicarbonate [extracellular] + Leukotriene C4 [cytoplasm] + 1-(S-Glutathionyl)-2,4-Dinitrobenzene [extracellular]
   Genes: Slco2b1

408. Resistance-Nodulation-Cell Division (RND) TCDB:2.A.60.1.5
   Bicarbonate [cytoplasm] + Leukotriene C4 [extracellular] + S-Glutathionyl-Ethacrynic-Acid [cytoplasm] -> Bicarbonate [extracellular] + Leukotriene C4 [cytoplasm] + S-Glutathionyl-Ethacrynic-Acid [extracellular]
   Genes: Slco2b1

409. Resistance-Nodulation-Cell Division (RND) TCDB:2.A.60.1.5
   Bicarbonate [cytoplasm] + Estrone 3-Sulfate [extracellular] + 1-(S-Glutathionyl)-2,4-Dinitrobenzene [cytoplasm] -> Bicarbonate [extracellular] + Estrone 3-Sulfate [cytoplasm] + 1-(S-Glutathionyl)-2,4-Dinitrobenzene [extracellular]
   Genes: Slco2b1

410. Resistance-Nodulation-Cell Division (RND) TCDB:2.A.60.1.5
   Bicarbonate [cytoplasm] + Estrone 3-Sulfate [extracellular] + S-Glutathionyl-Ethacrynic-Acid [cytoplasm] -> Bicarbonate [extracellular] + Estrone 3-Sulfate [cytoplasm] + S-Glutathionyl-Ethacrynic-Acid [extracellular]
   Genes: Slco2b1

411. Resistance-Nodulation-Cell Division (RND) TCDB:2.A.60.1.5
   Bicarbonate [cytoplasm] + 3Beta-Hydroxyandrost-5-En-17-One 3-Sulfate [extracellular] + 1-(S-Glutathionyl)-2,4-Dinitrobenzene [cytoplasm] -> Bicarbonate [extracellular] + 3Beta-Hydroxyandrost-5-En-17-One 3-Sulfate [cytoplasm] + 1-(S-Glutathionyl)-2,4-Dinitrobenzene [extracellular]
   Genes: Slco2b1

412. Resistance-Nodulation-Cell Division (RND) TCDB:2.A.60.1.5
   Bicarbonate [cytoplasm] + 3Beta-Hydroxyandrost-5-En-17-One 3-Sulfate [extracellular] + S-Glutathionyl-Ethacrynic-Acid [cytoplasm] -> Bicarbonate [extracellular] + 3Beta-Hydroxyandrost-5-En-17-One 3-Sulfate [cytoplasm] + S-Glutathionyl-Ethacrynic-Acid [extracellular]
   Genes: Slco2b1

413. Ursodeoxycholic acid transport via sodium cotransport
   2 Sodium [extracellular] + Ursodeoxycholate [extracellular] -> 2 Sodium [cytoplasm] + Ursodeoxycholate [cytoplasm]
   Genes: Slc10a1 or Slc10a2

414. Organic anion transporter 5 Utilized transport
   Prostaglandin I2 [extracellular] <-> Prostaglandin I2 [cytoplasm]
   Genes: Slc22a27 or Slc22a19 or Slc22a26 or Slc22a29 or Slc22a30 or Slc22a28

415. Formation of Prostaglandin I2
   Prostaglandin I2 <-> 15-Keto-Prostaglandin F2A  (cytoplasm)

416. Organic anion transporter 5 Utilized transport
   Prostaglandin H2 [extracellular] <-> Prostaglandin H2 [cytoplasm]
   Genes: Slc22a27 or Slc22a19 or Slc22a26 or Slc22a29 or Slc22a30 or Slc22a28

417. Prostaglandin uniport
   Prostaglandin F2Alpha [extracellular] <-> Prostaglandin F2Alpha [cytoplasm]
   Genes: Slc22a2 or Slc22a1

418. Prostaglandine E1 transport (ATP-dependent)
   H2O [cytoplasm] + ATP [cytoplasm] + Prostaglandin E1 [cytoplasm] -> ADP [cytoplasm] + H+ [cytoplasm] + Orthophosphate [cytoplasm] + Prostaglandin E1 [extracellular]
   Genes: Abcc4

419. Resistance-Nodulation-Cell Division (RND) TCDB:2.A.60.1.5
   Bicarbonate [cytoplasm] + Prostaglandin E1 [extracellular] + Glutathionyl-Leuc4 [cytoplasm] -> Bicarbonate [extracellular] + Prostaglandin E1 [cytoplasm] + Glutathionyl-Leuc4 [extracellular]
   Genes: Slco2b1

420. Organic anion transporter 5 Utilized transport
   Prostaglandin E1 [extracellular] <-> Prostaglandin E1 [cytoplasm]
   Genes: Slc22a27 or Slc22a19 or Slc22a26 or Slc22a29 or Slc22a30 or Slc22a28

421. Resistance-Nodulation-Cell Division (RND) TCDB:2.A.60.1.5
   Bicarbonate [cytoplasm] + Prostaglandin E1 [extracellular] + 1-(S-Glutathionyl)-2,4-Dinitrobenzene [cytoplasm] -> Bicarbonate [extracellular] + Prostaglandin E1 [cytoplasm] + 1-(S-Glutathionyl)-2,4-Dinitrobenzene [extracellular]
   Genes: Slco2b1

422. Resistance-Nodulation-Cell Division (RND) TCDB:2.A.60.1.5
   Bicarbonate [cytoplasm] + Prostaglandin E1 [extracellular] + S-Glutathionyl-Ethacrynic-Acid [cytoplasm] -> Bicarbonate [extracellular] + Prostaglandin E1 [cytoplasm] + S-Glutathionyl-Ethacrynic-Acid [extracellular]
   Genes: Slco2b1

423. Organic anion transporter 5 Utilized transport
   Prostaglandin D2 [extracellular] <-> Prostaglandin D2 [cytoplasm]
   Genes: Slc22a27 or Slc22a19 or Slc22a26 or Slc22a29 or Slc22a30 or Slc22a28

424. Resistance-Nodulation-Cell Division (RND) TCDB:2.A.60.1.5
   Bicarbonate [cytoplasm] + Bis(Beta-Glucosyluronate)Bilirubin [extracellular] + S-Glutathionyl-Ethacrynic-Acid [cytoplasm] -> Bicarbonate [extracellular] + Bis(Beta-Glucosyluronate)Bilirubin [cytoplasm] + S-Glutathionyl-Ethacrynic-Acid [extracellular]
   Genes: Slco2b1

425. Resistance-Nodulation-Cell Division (RND) TCDB:2.A.60.1.5
   Bicarbonate [cytoplasm] + Leukotriene D4 [extracellular] + S-Glutathionyl-Ethacrynic-Acid [cytoplasm] -> Bicarbonate [extracellular] + Leukotriene D4 [cytoplasm] + S-Glutathionyl-Ethacrynic-Acid [extracellular]
   Genes: Slco2b1

426. Resistance-Nodulation-Cell Division (RND) TCDB:2.A.60.1.5
   Bicarbonate [cytoplasm] + S-Glutathionyl-Ethacrynic-Acid [cytoplasm] + W-Hydroxyl Arachidonic Acid [extracellular] -> Bicarbonate [extracellular] + S-Glutathionyl-Ethacrynic-Acid [extracellular] + W-Hydroxyl Arachidonic Acid [cytoplasm]
   Genes: Slco2b1

427. Organic anion transporter 5 Utilized transport
   W-Hydroxyl Arachidonic Acid [extracellular] <-> W-Hydroxyl Arachidonic Acid [cytoplasm]
   Genes: Slc22a27 or Slc22a19 or Slc22a26 or Slc22a29 or Slc22a30 or Slc22a28

428. Resistance-Nodulation-Cell Division (RND) TCDB:2.A.60.1.5
   Bicarbonate [cytoplasm] + S-Glutathionyl-Ethacrynic-Acid [cytoplasm] + 9S,11,15S-Trihydroxy-Thromboxa-5Z,13E-Dien-1-Oic Acid [extracellular] -> Bicarbonate [extracellular] + S-Glutathionyl-Ethacrynic-Acid [extracellular] + 9S,11,15S-Trihydroxy-Thromboxa-5Z,13E-Dien-1-Oic Acid [cytoplasm]
   Genes: Slco2b1

429. Resistance-Nodulation-Cell Division (RND) TCDB:2.A.60.1.5
   Bicarbonate [cytoplasm] + Leukotriene A4 [extracellular] + S-Glutathionyl-Ethacrynic-Acid [cytoplasm] -> Bicarbonate [extracellular] + Leukotriene A4 [cytoplasm] + S-Glutathionyl-Ethacrynic-Acid [extracellular]
   Genes: Slco2b1

430. Leukotriene A4 transmembrane (homo sapiens) transport
   Leukotriene A4 [extracellular] <-> Leukotriene A4 [cytoplasm]
   Genes: Slc22a27 or Slc22a19 or Slc22a26 or Slc22a29 or Slc22a30 or Slc22a28

431. Resistance-Nodulation-Cell Division (RND) TCDB:2.A.60.1.5
   Bicarbonate [cytoplasm] + Leukotriene B4 [extracellular] + S-Glutathionyl-Ethacrynic-Acid [cytoplasm] -> Bicarbonate [extracellular] + Leukotriene B4 [cytoplasm] + S-Glutathionyl-Ethacrynic-Acid [extracellular]
   Genes: Slco2b1

432. Leukotriene B4 transmembrane (homo sapiens) transport
   Leukotriene B4 [extracellular] <-> Leukotriene B4 [cytoplasm]
   Genes: Slc22a27 or Slc22a19 or Slc22a26 or Slc22a29 or Slc22a30 or Slc22a28

433. Resistance-Nodulation-Cell Division (RND) TCDB:2.A.60.1.5
   Bicarbonate [cytoplasm] + Leukotriene E4 [extracellular] + S-Glutathionyl-Ethacrynic-Acid [cytoplasm] -> Bicarbonate [extracellular] + Leukotriene E4 [cytoplasm] + S-Glutathionyl-Ethacrynic-Acid [extracellular]
   Genes: Slco2b1

434. Leukotriene E4 transport
   Leukotriene E4 [extracellular] <-> Leukotriene E4 [cytoplasm]
   Genes: Slc22a27 or Slc22a19 or Slc22a26 or Slc22a29 or Slc22a30 or Slc22a28

435. Resistance-Nodulation-Cell Division (RND) TCDB:2.A.60.1.5
   Bicarbonate [cytoplasm] + Leukotriene F4 [extracellular] + S-Glutathionyl-Ethacrynic-Acid [cytoplasm] -> Bicarbonate [extracellular] + Leukotriene F4 [cytoplasm] + S-Glutathionyl-Ethacrynic-Acid [extracellular]
   Genes: Slco2b1

436. Leukotriene F4 transport
   Leukotriene F4 [extracellular] <-> Leukotriene F4 [cytoplasm]
   Genes: Slc22a27 or Slc22a19 or Slc22a26 or Slc22a29 or Slc22a30 or Slc22a28

437. Resistance-Nodulation-Cell Division (RND) TCDB:2.A.60.1.5
   Bicarbonate [cytoplasm] + Mono(Glucosyluronic Acid)Bilirubin [extracellular] + S-Glutathionyl-Ethacrynic-Acid [cytoplasm] -> Bicarbonate [extracellular] + Mono(Glucosyluronic Acid)Bilirubin [cytoplasm] + S-Glutathionyl-Ethacrynic-Acid [extracellular]
   Genes: Slco2b1

438. Resistance-Nodulation-Cell Division (RND) TCDB:2.A.60.1.5
   Bicarbonate [cytoplasm] + S-Glutathionyl-Ethacrynic-Acid [cytoplasm] + Prostaglandin-A1 [extracellular] -> Bicarbonate [extracellular] + S-Glutathionyl-Ethacrynic-Acid [extracellular] + Prostaglandin-A1 [cytoplasm]
   Genes: Slco2b1